One subsystem of AGORA2 Enterococcus faecium E2560, a genome-scale metabolic model of Enterococcus faecium E2560, version 2.01: 163 reactions and 118 genes.

1. Demand for ATP, Cytosolic
   ATP + H2O → ADP + H+ + phosphate  (cytosol)

2. DNA replication
   → DNA replication  (cytosol)
   Genes: OM7_RS12015 and unknown gene and OM7_RS12060 and OM7_RS19705 and OM7_RS11765 and OM7_RS18780 and OM7_RS18765 and (OM7_RS17225 or OM7_RS09180) and OM7_RS13210 and unknown gene and OM7_RS11815 and OM7_RS18760 and (OM7_RS20065 or OM7_RS09500) and OM7_RS11770 and OM7_RS11260 and OM7_RS12020 and OM7_RS11945 and (OM7_RS12565 or OM7_RS18790) and (OM7_RS06985 or OM7_RS09755) and OM7_RS09495 and OM7_RS18775 and OM7_RS15975 and OM7_RS15950

3. Protein biosynthesis
   → Protein biosynthesis  (cytosol)
   Genes: OM7_RS17185 and OM7_RS13350 and OM7_RS10800 and OM7_RS13815 and OM7_RS19545 and OM7_RS09515 and OM7_RS19845 and OM7_RS15885 and OM7_RS13015 and (OM7_RS19085 or OM7_RS17250) and OM7_RS09120 and OM7_RS11075 and OM7_RS16105 and OM7_RS13030 and OM7_RS18490 and OM7_RS13040 and OM7_RS18255 and OM7_RS09505 and OM7_RS17635 and OM7_RS08375 and OM7_RS11080 and OM7_RS19820 and OM7_RS19005 and OM7_RS13055 and OM7_RS18785 and OM7_RS11085 and OM7_RS13105 and OM7_RS12935 and OM7_RS13065 and OM7_RS18795 and OM7_RS19715 and OM7_RS13020 and OM7_RS09510 and OM7_RS13035 and (OM7_RS18305 or OM7_RS19095 or OM7_RS08995) and OM7_RS18260 and OM7_RS16280 and OM7_RS12985 and OM7_RS13075 and OM7_RS08160 and OM7_RS06910 and OM7_RS13005 and OM7_RS08155 and OM7_RS18805 and OM7_RS13010 and OM7_RS12980 and OM7_RS09140 and OM7_RS18495 and OM7_RS16095 and OM7_RS13045 and OM7_RS11255 and OM7_RS20660 and unknown gene and (OM7_RS13050 or OM7_RS19080 or OM7_RS13605) and OM7_RS13060 and OM7_RS18685 and OM7_RS08590 and OM7_RS12995 and OM7_RS13100 and OM7_RS13080 and OM7_RS13110 and OM7_RS18265 and OM7_RS12940 and OM7_RS13820 and OM7_RS12990 and OM7_RS19535 and OM7_RS14380 and OM7_RS13000 and OM7_RS18755 and OM7_RS13150 and OM7_RS13120 and OM7_RS13025 and OM7_RS19010 and OM7_RS13070 and OM7_RS13485 and OM7_RS08565 and OM7_RS08110

4. RNA transcription
   → RNA transcription  (cytosol)
   Genes: OM7_RS13205 and OM7_RS13115 and OM7_RS12055 and OM7_RS11915 and OM7_RS12855 and (OM7_RS12850 or OM7_RS12415) and OM7_RS18100 and unknown gene and OM7_RS08585 and OM7_RS18750 and OM7_RS18095 and OM7_RS09190 and unknown gene

Boundary reactions, cytosol, leaves the system: 2-(Hydroxymethyl)phenol; 4-Hydroxy-benzyl alcohol; 5-deoxyribose; Hydroquinone; Sodium; teichuronic acid (GlcA + GalNac, 45 repeating unit).

Boundary reactions, cytosol, both ways: 4,5-dihydroxy-2,3-pentanedione; Produced biomass; Peptidoglycan polymer (n-1 subunits).

Boundary reactions, extracellular space, both ways: 1,2-Diacyl-sn-glycerol (dioctadecanoyl, n-C18:0); 1,5-Diaminopentane; 2-Oxobutanoate; L-dopa; 4-Aminobutanoate; 4-Amino-5-hydroxymethyl-2-methylpyrimidine; 7-Aminoclonazepam; chenodeoxycholate; Acetate; Acetaldehyde; N-acetyl-D-glucosamine; (R)-Acetoin; Adenosine; Adenosylcobalamin; D-alanine; L-alanine; L-alanyl-L-aspartate; L-alanyl-L-glutamine; L-alanyl-L-glutamate; L-alanylglycine; L-alanyl-L-histidine; L-alanyl-L-leucine; L-alanyl-L-threonine; 7-Amino Nitrozepam; L-arabinose; Arabinotriose; Arbutin; L-arginine; Arsenobetaine; Biotin; calcium(2+); Cadmium; cellobiose; L-cysteinylglycine; Chloramphenicol; Choline; Cholate; Choline sulfate; Chloride; Carbon dioxide; Co2+; L-Carnitine; crotonobetaine; Cu2+; Clonazepam; Gemcitabine; 2,2-Difluorodeoxyuridine; glycochenodeoxycholate; 1,4-Dihydroxy-2-naphthoate; Dopamine; 2-deoxy-D-ribose; Ethanol; Fe2+; Fe3+; Ferrichrome; Folate; Formate; D-Fructose; D-Galactose; galactitol; D-Glucosamine; gamma-butyrobetaine; glycocholate; D-glucose; L-glutamine; L-glutamate; Glycine; Glycyl-L-asparagine; Glycyl-L-aspartate; glycine betaine; Glycerol; Gly-Cys; Glycyl-L-glutamine; Glycyl-L-glutamate; Glycylleucine; Glycyl-L-methionine; Glycylphenylalanine; Glycylproline; Glycyl-L-tyrosine; proton; Water; Hg2+; L-histidine; Hypoxanthine; L-isoleucine; potassium; Kestose (2 fru, 1 glc inulin-type fructo-oligosaccharide); Kestopentaose (4 fru, 1 glc inulin-type fructo-oligosaccharide); Kestotetraose (3 fru, 1 glc inulin-type fructo-oligosaccharide); D-lactate; L-lactate; Lactulose; Lactose; L-leucine; L-lysine; Maltose; Maltohexaose; maltotriose; D-Mannose; mannotriose (beta-1,4); D-Methionine; L-methionine; L-methionyl-L-alanine; L-methionine-R-sulfoxide; L-Methionine Sulfoxide; magnesium; Mn2+; D-Mannitol; Menaquinone 7; Menaquinone 8; Sodium; Nicotinate; Nitrosochloramphenicol; Ammonium; Nitrite; Nitrazepam, Benzalin, Neozepam; O2; Ornithine; Lead; Protoheme; hydrogenphosphate; (R)-Pantothenate; L-proline; Putrescine; Ubiquinone-8; D-ribose; Riboflavin; Salicin; D-glucitol; D-serine; L-serine; Siroheme; sulfate; Spermidine; Succinate; Sucrose; Taurine; taurocholate; taurochenodeoxycholate; Thiamin; L-threonine; Trehalose; L-tryptophan; Tyramine; L-tyrosine; uracil; L-valine; Xanthine; aldehydo-D-xylose; Zinc.

Genes: OM7_RS12015, OM7_RS12060, OM7_RS19705, OM7_RS11765, OM7_RS18780, OM7_RS18765, OM7_RS17225, OM7_RS09180, OM7_RS13210, OM7_RS11815, OM7_RS18760, OM7_RS20065, OM7_RS09500, OM7_RS11770, OM7_RS11260, OM7_RS12020, OM7_RS11945, OM7_RS12565, OM7_RS18790, OM7_RS06985, OM7_RS09755, OM7_RS09495, OM7_RS18775, OM7_RS15975, OM7_RS15950, OM7_RS17185, OM7_RS13350, OM7_RS10800, OM7_RS13815, OM7_RS19545, OM7_RS09515, OM7_RS19845, OM7_RS15885, OM7_RS13015, OM7_RS19085, OM7_RS17250, OM7_RS09120, OM7_RS11075, OM7_RS16105, OM7_RS13030, OM7_RS18490, OM7_RS13040, OM7_RS18255, OM7_RS09505, OM7_RS17635, OM7_RS08375, OM7_RS11080, OM7_RS19820, OM7_RS19005, OM7_RS13055, OM7_RS18785, OM7_RS11085, OM7_RS13105, OM7_RS12935, OM7_RS13065, OM7_RS18795, OM7_RS19715, OM7_RS13020, OM7_RS09510, OM7_RS13035, OM7_RS18305, OM7_RS19095, OM7_RS08995, OM7_RS18260, OM7_RS16280, OM7_RS12985, OM7_RS13075, OM7_RS08160, OM7_RS06910, OM7_RS13005, OM7_RS08155, OM7_RS18805, OM7_RS13010, OM7_RS12980, OM7_RS09140, OM7_RS18495, OM7_RS16095, OM7_RS13045, OM7_RS11255, OM7_RS20660, OM7_RS13050, OM7_RS19080, OM7_RS13605, OM7_RS13060, OM7_RS18685, OM7_RS08590, OM7_RS12995, OM7_RS13100, OM7_RS13080, OM7_RS13110, OM7_RS18265, OM7_RS12940, OM7_RS13820, OM7_RS12990, OM7_RS19535, OM7_RS14380, OM7_RS13000, OM7_RS18755, OM7_RS13150, OM7_RS13120, OM7_RS13025, OM7_RS19010, OM7_RS13070, OM7_RS13485, OM7_RS08565, OM7_RS08110, OM7_RS13205, OM7_RS13115, OM7_RS12055, OM7_RS11915, OM7_RS12855, OM7_RS12850, OM7_RS12415, OM7_RS18100, OM7_RS08585, OM7_RS18750, OM7_RS18095, OM7_RS09190

Subsystem: Exchange/demand reaction